A KEGG organism pathway
Organism: Helicobacter pylori HPAG1 (Prokaryotes > Bacteria > Campylobacterota > Helicobacter)
The steps and any description are KEGG's general ones. This genome's genes are matched to them by orthology.

[Reactions]
- L-Alanine <=> D-Alanine (R00401, EC 5.1.1.1). Catalysed by alanine racemase: HPAG1_0924.
- D-Alanine => D-Alanyl-D-alanine. ATP + 2 D-Alanine <=> ADP + Orthophosphate + D-Alanyl-D-alanine (R01150, EC 6.3.2.4). Catalysed by D-alanine-D-alanine ligase: HPAG1_0722.
- D-Glutamate => UDP-N-acetylmuramoyl-L-alanyl-D-glutamate. ATP + UDP-N-acetylmuramoyl-L-alanine + D-Glutamate <=> ADP + Orthophosphate + UDP-N-acetylmuramoyl-L-alanyl-D-glutamate (R02783, EC 6.3.2.9). Catalysed by UDP-N-acetylmuramoylalanine--D-glutamate ligase: HPAG1_0470.
- L-Glutamate <=> D-Glutamate (R00260, EC 5.1.1.3). Catalysed by glutamate racemase: HPAG1_0527.
- D-Phenylalanine => Phenylpyruvate. D-Phenylalanine + H2O + Quinone <=> Phenylpyruvate + Ammonia + Hydroquinone (R01374, EC 1.4.5.1). Catalysed by D-amino-acid dehydrogenase: HPAG1_0926.
- LL-2,6-Diaminoheptanedioate <=> meso-2,6-Diaminoheptanedioate (R02735, EC 5.1.1.7). Catalysed by diaminopimelate epimerase: HPAG1_0545.
- meso-2,6-Diaminoheptanedioate => L-Lysine. meso-2,6-Diaminoheptanedioate <=> L-Lysine + CO2 (R00451, EC 4.1.1.20). Catalysed by diaminopimelate decarboxylase: HPAG1_0292.

The pathway described above: D-Amino acid metabolism - Helicobacter pylori HPAG1
KEGG pathway hpa00470
Class: Metabolism > Metabolism of other amino acids
